# 2-Acyl-sn-glycero-3-phosphoglycerol (n-C12:0) metabolism (SMP0697783)

Organism: Citrobacter youngae ATCC 29220
Category: Metabolite Pathway / Metabolic
Propagated by homology from SMP0653530

## Summary
The metabolism of 1-Acyl-sn-glycero-3-phosphoethanolamine compounds represents a tightly coordinated sequence of biosynthetic and degradative processes that connect lipid metabolism with central carbon pathways such as glycolysis. The pathway typically begins with the formation of glycerol 3-phosphate, generated through the NADPH-dependent reduction of dihydroxyacetone phosphate (DHAP) by glycerol-3-phosphate dehydrogenase, linking the lipid pathway to glycolytic intermediates. This glycerol 3-phosphate then serves as a foundational scaffold for phospholipid biosynthesis. In the first acylation step, glycerol-3-phosphate acyltransferase transfers an acyl group from a corresponding acyl-CoA (such as lauroyl-, myristoyl-, or palmitoyl-CoA) to the sn-1 position, producing a lysophosphatidic acid (LysoPA) species. A second acyl chain, typically unsaturated, is added at the sn-2 position by 1-acylglycerol-3-phosphate O-acyltransferase, forming a fully acylated phosphatidic acid (PA). This PA is then activated by CDP-diglyceride synthetase using cytidine triphosphate (CTP) to yield CDP-diacylglycerol (CDP-DG), a key intermediate in the biosynthesis of phospholipids. Through the action of phosphatidylserine synthase, L-serine is incorporated to form phosphatidylserine (PS), which is subsequently decarboxylated by phosphatidylserine decarboxylase to produce phosphatidylethanolamine (PE). This PE can then undergo N-acylation of its ethanolamine headgroup, catalyzed by phospholipase A1, which transfers an additional acyl group (often saturated) from an acyl-CoA to form 1-Acyl-sn-glycero-3-phosphoethanolamine (N-acyl-PE). At this point, the N-acyl-PE molecule may function as a membrane-associated signaling or structural lipid. However, it can also be routed back into central metabolism. Glycerophosphoryl diester phosphodiesterase hydrolyzes the compound to yield 1-acyl-sn-glycerol 3-phosphate, ethanolamine, and a proton. The liberated ethanolamine is further catabolized by ethanolamine ammonia-lyase, which converts it into acetaldehyde and ammonia. Acetaldehyde is then oxidized by acetaldehyde dehydrogenase in the presence of NAD⁺ and Coenzyme A to form acetyl-CoA, a core metabolic intermediate that feeds directly into the TCA cycle or glycolysis via the acetyl-CoA.